One subsystem of filtered-Reactions.tbl (DriesClose/Validation-PaRMMoSaHN), a genome-scale metabolic model of an organism or community that the file does not name: 3 reactions and 4 genes.

reaction | equation | compartment | EC | gene rule | PMID
Acetyl-CoA carbon-dioxide ligase | Acetyl-CoA + carboxybiotin -> Malonyl-CoA + BIOT | cytosol | 2.1.3.15 | KDHFCO_09220 and KDHFCO_09225 | -
biotin-carboxyl-carrier-protein:carbon-dioxide ligase (ADP-forming) | ATP + H2CO3 + Holo-[carboxylase] -> Phosphate + H+ + ADP + Carboxybiotin-carboxyl-carrier protein | cytosol | 6.3.4.14 | KDHFCO_03370 or KDHFCO_09230 | -
Acetyl-CoA:carbon-dioxide ligase (ADP-forming) | Acetyl-CoA + Carboxybiotin-carboxyl-carrier protein -> Malonyl-CoA + Holo-[carboxylase] | cytosol | 2.1.3.15 | KDHFCO_09220 and KDHFCO_09225 | -

Genes: KDHFCO_09220, KDHFCO_09225, KDHFCO_03370, KDHFCO_09230

Subsystem: biotin-carboxyl carrier protein assembly